One subsystem of Alistipes putredinis DSM 17216 (cgj-tang/MAMBO_MCMC_run), a genome-scale metabolic model of Alistipes putredinis DSM 17216: 6 reactions and 1 gene.
The model file names no subsystems; reactions are grouped by the subsystem or pathway that their identifiers have in BiGG, VMH, KEGG or MetaCyc, so a group may be only a fragment of its pathway.

1. oxidoreductase, EC 1.14.13.-
   2-Octaprenyl-3-methyl-6-methoxy-1,4-benzoquinone + Nicotinamide adenine dinucleotide phosphate - reduced + O2 -> Water + Nicotinamide adenine dinucleotide phosphate + 2-Octaprenyl-3-methyl-5-hydroxy-6-methoxy-1,4-benzoquinone  (cytosol)

2. 3-demethylubiquinone-9 3-o-methyltransferase, EC 2.1.1.64
   S-Adenosyl-L-methionine + 2-Octaprenyl-3-methyl-5-hydroxy-6-methoxy-1,4-benzoquinone <-> S-Adenosyl-L-homocysteine + Ubiquinone-8  (cytosol)

3. S-adenosylmethione:2-demthylmenaquinone methyltransferase (menaquinone 7), reversed, EC 2.1.1.163
   S-Adenosyl-L-homocysteine + proton + Menaquinone 7 -> 2-Demethylmenaquinone 7 + S-Adenosyl-L-methionine  (cytosol)

4. S-adenosylmethione:2-demthylmenaquinone methyltransferase (menaquinone 8)
   2-Demethylmenaquinone 8 + S-Adenosyl-L-methionine <-> S-Adenosyl-L-homocysteine + proton + Menaquinone 8  (cytosol)

5. 2-octaprenyl-6-methoxyphenol hydroxylase, EC 1.14.13.-
   2-Octaprenyl-6-methoxyphenol + O2 -> 2-Octaprenyl-6-methoxy-1,4-benzoquinone + Water  (cytosol)

6. 1,4-dihydroxy-2-naphthoate octaprenyltransferase (EC 2.5.1.74)
   1,4-Dihydroxy-2-naphthoate + Phytyl diphosphate <-> carbon dioxide + Demethylphylloquinone + proton + Diphosphate  (cytosol)
   Genes: g.1522.peg.119 [g89]

Subsystem: Ubiquinone and other terpenoid-quinone biosynthesis